One subsystem of AGORA2 Streptococcus mutans TCI 400, a genome-scale metabolic model of Streptococcus mutans TCI 400, version 2.01: 11 reactions and 17 genes.

1. adenylsuccinate lyase, EC 4.3.2.2
   N6-(1,2-Dicarboxyethyl)-AMP <-> AMP + Fumarate  (cytosol)
   Genes: (K3Y_RS0100260 or WP_002269365.1) or (WP_002269365.1 or K3Y_RS0100260)
   Rhea 16856; KEGG R01083; MetaNetX MNXR95493

2. adenylosuccinate lyase, EC 4.3.2.2
   (S)-2-[5-Amino-1-(5-phospho-D-ribosyl)imidazole-4-carboxamido]succinate <-> 5-Amino-1-(5-Phospho-D-ribosyl)imidazole-4-carboxamide + Fumarate  (cytosol)
   Genes: (K3Y_RS0100260 or WP_002269365.1) or (WP_002269365.1 or K3Y_RS0100260)
   MetaNetX MNXR95494

3. Phosphoribosylaminoimidazolecarboxamide Formyltransferase, EC 2.1.2.3
   10-Formyltetrahydrofolate + 5-Amino-1-(5-Phospho-D-ribosyl)imidazole-4-carboxamide <-> 5-Formamido-1-(5-phospho-D-ribosyl)imidazole-4-carboxamide + 5,6,7,8-Tetrahydrofolate  (cytosol)
   Genes: K3Y_RS0100205 and (K3Y_RS0100205 or WP_025984638.1)
   Rhea 22195; KEGG R04560; MetaNetX MNXR95639

4. IMP Cyclohydrolase, EC 2.1.2.3, 3.5.4.10
   Water + IMP <-> 5-Formamido-1-(5-phospho-D-ribosyl)imidazole-4-carboxamide  (cytosol)
   Genes: (K3Y_RS0100205 or WP_025984638.1) and K3Y_RS0100205
   Rhea 18448; KEGG R01127; MetaNetX MNXR100783

5. Glutamine Phosphoribosyldiphosphate Amidotransferase, EC 2.4.2.14
   L-glutamine + Water + 5-Phospho-alpha-D-ribose 1-diphosphate -> L-glutamate + Diphosphate + 5-Phospho-beta-D-ribosylamine  (cytosol)
   Genes: (purF [WP_002263130.1] or K3Y_RS0100180) or (trpD [WP_002262053.1] or K3Y_RS0102345)
   Rhea 14908; KEGG R01072; MetaNetX MNXR100287

6. phosphoribosylglycinamide synthetase, EC 6.3.4.13
   ATP + Glycine + 5-Phospho-beta-D-ribosylamine -> ADP + N1-(5-Phospho-D-ribosyl)glycinamide + proton + hydrogenphosphate  (cytosol)
   Genes: WP_002289613.1 or K3Y_RS0100230
   MetaNetX MNXR69784

7. phosphoribosylglycinamide formyltransferase, irreversible, EC 2.1.2.2
   10-Formyltetrahydrofolate + N1-(5-Phospho-D-ribosyl)glycinamide -> N2-Formyl-N1-(5-phospho-D-ribosyl)glycinamide + proton + 5,6,7,8-Tetrahydrofolate  (cytosol)
   Genes: (K3Y_RS0100190 or WP_002267558.1) or (K3Y_RS0100190 or WP_002267558.1)
   MetaNetX MNXR2551

8. Phosphoribosylformylglycinamidine Synthase, EC 6.3.5.3
   ATP + N2-Formyl-N1-(5-phospho-D-ribosyl)glycinamide + L-glutamine + Water -> ADP + 2-(Formamido)-N1-(5-phospho-D-ribosyl)acetamidine + L-glutamate + proton + hydrogenphosphate  (cytosol)
   Genes: K3Y_RS0100170 and K3Y_RS0100170 and unknown gene
   MetaNetX MNXR103165

9. phosphoribosylaminoimidazole synthase, EC 6.3.3.1
   ATP + 2-(Formamido)-N1-(5-phospho-D-ribosyl)acetamidine -> ADP + 5-amino-1-(5-phospho-D-ribosyl)imidazole + 2 proton + hydrogenphosphate  (cytosol)
   Genes: K3Y_RS1000000109765 or K3Y_RS1000000109765
   MetaNetX MNXR103157

10. Phosphoribosylaminoimidazole carboxylase, EC 4.1.1.21
   5-amino-1-(5-phospho-D-ribosyl)imidazole + ATP + Bicarbonate -> 5-amino-1-(5-phospho-D-ribosyl)imidazole-4-carboxylate + ADP + proton + hydrogenphosphate  (cytosol)
   Genes: K3Y_RS0100240 and K3Y_RS0100245
   MetaNetX MNXR79878

11. phosphoribosylaminoimidazolesuccinocarboxamide synthase, EC 6.3.2.6
   5-amino-1-(5-phospho-D-ribosyl)imidazole-4-carboxylate + L-aspartate + ATP -> (S)-2-[5-Amino-1-(5-phospho-D-ribosyl)imidazole-4-carboxamido]succinate + ADP + proton + hydrogenphosphate  (cytosol)
   Genes: K3Y_RS0100165 or K3Y_RS1000000109765
   MetaNetX MNXR103158

Genes: K3Y_RS0100260, WP_002269365.1, K3Y_RS0100205, WP_025984638.1, K3Y_RS0100240, K3Y_RS0100245, K3Y_RS0100190, WP_002267558.1, purF, K3Y_RS0100180, trpD, K3Y_RS0102345, WP_002289613.1, K3Y_RS0100230, K3Y_RS1000000109765, K3Y_RS0100165, K3Y_RS0100170

Subsystem: Purine synthesis